Path2Models BMID000000142513: Alanine, aspartate and glutamate metabolism
Organism: Acinetobacter baumannii MDR-TJ
32 reactions and 29 genes.
The model assigns no subsystems; reactions are grouped by the KEGG pathway of their KEGG reaction, so a group may be only a fragment of its pathway. Arrows are two-way because the pipeline did not curate directions.

1. 5-phosphoribosylamine:diphosphate phospho-alpha-D-ribosyltransferase (glutamate-amidating), EC 2.4.2.14
   H2O + L-glutamine zwitterion + 5-phosphoribosyl diphosphate <=> diphosphate(3-) + 5-phosphonato-D-ribosylaminium(1-) + L-glutamate  (intracellular)
   Genes: ABTJ_01266

2. hydrogen-carbonate:L-glutamine amido-ligase (ADP-forming, carbamate-phosphorylating), EC 6.3.5.5
   H2O + 2 ATP + L-glutamine zwitterion + bicarbonate <=> 2 H(+) + carbamoyl phosphate(2-) + 2 ADP + L-glutamate + phosphate  (intracellular)
   Genes: ABTJ_00780 or ABTJ_00781

3. carbamoyl-phosphate:L-aspartate carbamoyltransferase, EC 2.1.3.2
   H(+) + N-carbamoyl-L-aspartate(2-) + phosphate <=> carbamoyl phosphate(2-) + L-aspartate(1-)  (intracellular)
   Genes: ABTJ_02536

4. IMP:L-aspartate ligase (GDP-forming), EC 6.3.4.4
   H(+) + IMP(2-) + L-aspartate(1-) + GTP <=> 2 H(+) + GDP(2-) + N(6)-(1,2-dicarboxylatoethyl)-AMP(4-) + phosphate  (intracellular)
   Genes: ABTJ_02551

5. N6-(1,2-dicarboxyethyl)AMP AMP-lyase (fumarate-forming), EC 4.3.2.2
   AMP + fumarate(2-) <=> N(6)-(1,2-dicarboxylatoethyl)-AMP(4-)  (intracellular)
   Genes: ABTJ_01067

6. L-aspartate 4-carboxy-lyase (L-alanine-forming), EC 4.1.1.12
   H(+) + L-aspartate(1-) <=> CO(2) + L-alanine zwitterion  (intracellular)
   Genes: ABTJ_01313

7. L-Alanine:2-oxoglutarate aminotransferase, EC 2.6.1.2
   pyruvate + L-glutamate <=> 2-oxoglutarate + L-alanine zwitterion  (intracellular)
   Genes: ABTJ_02203

8. L-Aspartate:2-oxoglutarate aminotransferase, EC 2.6.1.1
   oxaloacetate + L-glutamate <=> 2-oxoglutarate + L-aspartate(1-)  (intracellular)
   Genes: ABTJ_00929

9. L-Glutamate:NADP+ oxidoreductase (transaminating), EC 1.4.1.13
   H(+) + 2-oxoglutarate + L-glutamine zwitterion + NADPH <=> NADP(+) + 2 L-glutamate  (intracellular)
   Genes: ABTJ_00306 or ABTJ_00307 or ABTJ_00357 or ABTJ_00929 or ABTJ_02785

10. L-glutamate:NAD+ oxidoreductase (transaminating), EC 1.4.1.14
   H(+) + NADH(2-) + 2-oxoglutarate + L-glutamine zwitterion <=> NAD(+) + 2 L-glutamate  (intracellular)
   Genes: ABTJ_00306 or ABTJ_00307 or ABTJ_00357 or ABTJ_00929 or ABTJ_02785

11. L-glutamate:NAD+ oxidoreductase (deaminating), EC 1.4.1.2, 1.4.1.3, 1.4.1.4
   H2O + NAD(+) + L-glutamate <=> H(+) + NADH(2-) + NH4(+) + 2-oxoglutarate  (intracellular)
   Genes: ABTJ_00357 or ABTJ_02785 or ABTJ_00306 or ABTJ_00307 or ABTJ_00929

12. L-Glutamate:NADP+ oxidoreductase (deaminating), EC 1.4.1.13, 1.4.1.2, 1.4.1.3, 1.4.1.4
   H2O + NADP(+) + L-glutamate <=> H(+) + NH4(+) + 2-oxoglutarate + NADPH  (intracellular)
   Genes: ABTJ_00357 or ABTJ_02785 or ABTJ_00306 or ABTJ_00307 or ABTJ_00929

13. 4-aminobutanoate:2-oxoglutarate aminotransferase, EC 2.6.1.19
   4-oxobutanoate + L-glutamate <=> 4-aminobutanoate + 2-oxoglutarate  (intracellular)
   Genes: ABTJ_00206

14. 4-aminobutyrate transaminase (pyruvate dependent), EC 2.6.1.-, 2.6.1.96
   4-oxobutanoate + L-alanine zwitterion <=> 4-aminobutanoate + pyruvate  (intracellular)
   Genes: ABTJ_00206

15. L-Alanine:glyoxylate aminotransferase, EC 2.6.1.44
   pyruvate + glycine <=> L-alanine zwitterion + glyoxylate  (intracellular)
   Genes: ABTJ_02203

16. L-Alanine:NAD+ oxidoreductase (deaminating), EC 1.4.1.1
   H2O + L-alanine zwitterion + NAD(+) <=> H(+) + NADH(2-) + NH4(+) + pyruvate  (intracellular)
   Genes: ABTJ_02203

17. Succinate-semialdehyde:NAD+ oxidoreductase, EC 1.2.1.16, 1.2.1.24
   2 H(+) + NADH(2-) + succinate(2-) <=> 4-oxobutanoate + H2O + NAD(+)  (intracellular)
   Genes: ABTJ_00207 or ABTJ_02341 or ABTJ_02958

18. (S)-1-pyrroline-5-carboxylate:NAD+ oxidoreductase, EC 1.5.1.-, 1.5.1.12
   2 H2O + (S)-1-pyrroline-5-carboxylate + NAD(+) <=> H(+) + NADH(2-) + L-glutamate  (intracellular)
   Genes: ABTJ_02134

19. L-Glutamate:ammonia ligase (ADP-forming), EC 6.3.1.2
   H(+) + L-glutamine zwitterion + ADP + phosphate <=> NH4(+) + ATP + L-glutamate  (intracellular)
   Genes: ABTJ_01164 or ABTJ_02205 or ABTJ_02849

20. L-Glutamine amidohydrolase, EC 1.4.1.13, 1.4.7.1, 3.5.1.2, 3.5.1.38, 4.3.3.6, 6.3.5.4, 6.3.5.5
   H2O + L-glutamine zwitterion <=> NH4(+) + L-glutamate  (intracellular)
   Genes: ABTJ_02849 or ABTJ_02205 or ABTJ_01164

21. (S)-1-pyrroline-5-carboxylate:NADP+ oxidoreductase, EC 1.5.1.12
   2 H2O + (S)-1-pyrroline-5-carboxylate + NADP(+) <=> H(+) + NADPH + L-glutamate  (intracellular)
   Genes: ABTJ_02134

22. L-glutamine:D-fructose-6-phosphate isomerase (deaminating), EC 2.6.1.16
   L-glutamine zwitterion + beta-D-fructofuranose 6-phosphate(2-) <=> 2-ammonio-2-deoxy-D-glucopyranose 6-phosphate(1-) + L-glutamate  (intracellular)
   Genes: ABTJ_00085 or ABTJ_02131

23. L-aspartate:L-glutamine amido-ligase (AMP-forming), EC 6.3.5.4
   H2O + ATP + L-glutamine zwitterion + L-aspartate(1-) <=> H(+) + diphosphate(3-) + AMP + L-asparagine zwitterion + L-glutamate  (intracellular)
   Genes: ABTJ_02205 or ABTJ_03350 or ABTJ_00306 or ABTJ_00307

24. L-Asparagine amidohydrolase, EC 3.5.1.1, 3.5.1.38, 3.5.5.4
   NH4(+) + L-aspartate(1-) <=> L-asparagine zwitterion + H2O  (intracellular)
   Genes: ABTJ_03350 or ABTJ_02205

25. L-aspartate:ammonia ligase (AMP-forming), EC 6.3.1.1, 6.3.5.4
   H(+) + diphosphate(3-) + AMP + L-asparagine zwitterion <=> NH4(+) + ATP + L-aspartate(1-)  (intracellular)
   Genes: ABTJ_02205 or ABTJ_03350

26. aspartate racemase, EC 5.1.1.13
   D-aspartate(1-) <=> L-aspartate(1-)  (intracellular)
   Genes: ABTJ_01319

27. L-Aspartic acid:oxygen oxidoreductase (deaminating), EC 1.4.3.15, 1.4.3.16, 1.4.3.2
   H2O + dioxygen + L-aspartate(1-) <=> NH4(+) + hydrogen peroxide + oxaloacetate  (intracellular)
   Genes: ABTJ_00912

28. L-Aspartate ammonia-lyase, EC 3.5.1.38, 4.3.1.1
   NH4(+) + fumarate(2-) <=> L-aspartate(1-)  (intracellular)
   Genes: ABTJ_01946 or ABTJ_02205

29. L-Citrulline:L-aspartate ligase (AMP-forming), EC 6.3.4.5
   H(+) + diphosphate(3-) + AMP + (N(omega)-L-arginino)succinate(1-) <=> L-citrulline zwitterion + ATP + L-aspartate(1-)  (intracellular)
   Genes: ABTJ_02615

30. L-alanine:oxaloacetate aminotransferase, EC 2.6.1.12
   pyruvate + L-aspartate(1-) <=> L-alanine zwitterion + oxaloacetate  (intracellular)
   Genes: ABTJ_02203

31. Succinate-semialdehyde:NADP+ oxidoreductase, EC 1.2.1.16, 1.2.1.79
   2 H(+) + succinate(2-) + NADPH <=> 4-oxobutanoate + H2O + NADP(+)  (intracellular)
   Genes: ABTJ_00207 or ABTJ_02341 or ABTJ_02958

32. 2-(Nomega-L-arginino)succinate arginine-lyase (fumarate-forming), EC 4.3.2.1
   L-argininium(1+) + fumarate(2-) <=> (N(omega)-L-arginino)succinate(1-)  (intracellular)
   Genes: ABTJ_03515

Genes: ABTJ_01266, ABTJ_01067, ABTJ_02551, ABTJ_00780, ABTJ_00781, ABTJ_02536, ABTJ_01313, ABTJ_03350, ABTJ_02205, ABTJ_01319, ABTJ_00912, ABTJ_00929, ABTJ_02615, ABTJ_01946, ABTJ_03515, ABTJ_02203, ABTJ_00207, ABTJ_02341, ABTJ_02958, ABTJ_00306, ABTJ_00307, ABTJ_00357, ABTJ_02785, ABTJ_00206, ABTJ_01164, ABTJ_02849, ABTJ_02134, ABTJ_00085, ABTJ_02131